Lysine biosynthesis in an organism or community that the file does not name
Subsystem of SRR9220542.asm1 (Gibbons-Lab/2021_microbiome_course_data), a genome-scale metabolic model of an organism or community that the file does not name. It holds 4 reactions and 2 genes.
The model file names no subsystems; reactions are grouped by the subsystem or pathway that their identifiers have in BiGG, VMH, KEGG or MetaCyc, so a group may be only a fragment of its pathway.

- Acetyl-CoA + 2-Oxoglutarate + H2O + 2 H+ <=> CoA + 2 Hydroxybutane 1 2 4 tricarboxylate C7H7O7 in the cytosol. AACT, encoded by k141_26_36.
- 2 Hydroxybutane 1 2 4 tricarboxylate C7H7O7 <=> Homoisocitrate C7H7O7 in the cytosol. HCITI, no gene assigned.
- Homoisocitrate C7H7O7 + NAD+ <=> 2 Oxoadipate + CO2 + 3 H+ + NADH in the cytosol. HICITD, encoded by k141_26_36.
- 2,3-Dihydrodipicolinate + H+ + NADH => NAD+ + 2,3,4,5-Tetrahydrodipicolinate in the cytosol. Dihydrodipicolinate reductase (NADH) reversible (EC 1.3.1.26), encoded by k141_26_80.